AGORA2 Clostridium clostridioforme 90B1: Starch and sucrose metabolism
Organism: Clostridium clostridioforme 90B1
25 reactions and 49 genes.

reaction | equation | compartment | EC | gene rule | PMID
2-Deoxy-D-glucose 6-phosphate phosphohydrolase | 2-Deoxy-D-glucose 6-phosphate + H2O ⇌ 2-deoxy-D-glucose + H+ + phosphate | cytosol | 3.1.3.68 | WP_002588212.1 | -
1,4-beta-D-Glucan glucohydrolase | cellobiose + H2O → 2 D-glucose | cytosol | 3.2.1.21 | HMPREF1086_RS15095 | -
beta-glucosidase (methyl-alpha-D-glucoside) | H2O + alpha-Methyl-D-glucoside ⇌ D-glucose + methanol | cytosol | 3.2.1.21 | HMPREF1086_RS15095 | -
beta-glucosidase | H2O + beta-Methylglucoside ⇌ D-glucose + methanol | cytosol | 3.2.1.21 | HMPREF1086_RS15095 | -
Sucrose:sucrose 1F-beta-D-fructosyltransferase | 2 Sucrose ⇌ 1F-beta-D-Fructosylsucrose + D-glucose | cytosol | - | WP_002587628.1 or HMPREF1086_RS16715 | -
Maltodextrin glucosidase (dextrin) | Dextrin + 5 H2O → 6 D-glucose | cytosol | 3.2.1.20 | HMPREF1086_RS25845 or WP_002584489.1 or HMPREF1086_RS25840 | -
beta-fructofuranosidase | H2O + Sucrose 6-phosphate → D-Fructose + D-Glucose 6-phosphate | cytosol | 3.2.1.26 | HMPREF1086_RS15985 or HMPREF1086_RS10225 or HMPREF1086_RS10620 | -
glycogen synthase (ADPGlc) | ADP alpha-D-glucoside(2-) → ADP + Glycogen + H+ | cytosol | 2.4.1.21 | HMPREF1086_RS00260 | -
glycogen phosphorylase | Glycogen + phosphate → D-Glucose 1-phosphate | cytosol | - | HMPREF1086_RS11595 | -
3 phospho D glyceroyl phosphate alpha D glucose 1 phosphate 6 phosphotransferase | 3-Phospho-D-glyceroyl phosphate + D-Glucose 1-phosphate → 3-Phospho-D-glycerate + Alpha-D-Glucose 1,6-bisphosphate | cytosol | - | HMPREF1086_RS25855 or WP_002584486.1 or WP_002586076.1 or HMPREF1086_RS03715 or HMPREF1086_RS25070 or WP_002587504.1 or HMPREF1086_RS15900 or WP_002588427.1 or WP_002587782.1 or HMPREF1086_RS23220 or HMPREF1086_RS03685 or WP_002587469.1 or WP_002583759.1 or HMPREF1086_RS07925 or WP_002583753.1 | -
Glucose-1-phosphate cytidylyltransferase (EC 2.7.7.33) | CTP + D-Glucose 1-phosphate + H+ ⇌ CDPglucose + Diphosphate | cytosol | 2.7.7.33 | WP_002585801.1 or HMPREF1086_RS12065 | -
D Glucose 1 phosphate D glucose 1 phosphate 6 phosphotransferase irreversible | 2 D-Glucose 1-phosphate + H+ → Alpha-D-Glucose 1,6-bisphosphate + D-glucose | cytosol | - | WP_002564686.1 | -
Isomaltose 6-alpha-D-glucanohydrolase | H2O + Isomaltose, Brachiose → 2 D-glucose | cytosol | 3.2.1.10 | WP_002584489.1 or HMPREF1086_RS25840 or HMPREF1086_RS25845 | -
trehalose-6-phosphate hydrolase | H2O + alpha,alpha-Trehalose 6-phosphate → D-Glucose 6-phosphate + D-glucose | cytosol | 3.2.1.93 | HMPREF1086_RS12310 | -
Alpha, Alpha-Trehalase | H2O + Trehalose → 2 D-glucose | cytosol | 3.2.1.28 | HMPREF1086_RS17080 or WP_002584878.1 or HMPREF1086_RS20710 or WP_002587560.1 | -
Amylomaltase (maltotriose) | Maltose + maltotriose → D-glucose + Maltotetraose | cytosol | 2.4.1.25 | HMPREF1086_RS02410 or HMPREF1086_RS09570 or HMPREF1086_RS11585 | -
Amylomaltase (maltotetraose) | Maltose + Maltotetraose → D-glucose + maltopentaose | cytosol | 2.4.1.25 | HMPREF1086_RS02410 or HMPREF1086_RS09570 or HMPREF1086_RS11585 | -
Amylomaltase (maltopentaose) | Maltose + maltopentaose → D-glucose + Maltohexaose | cytosol | 2.4.1.25 | HMPREF1086_RS11585 or HMPREF1086_RS09570 or HMPREF1086_RS02410 | -
Amylomaltase (maltohexaose) | Maltose + Maltohexaose → D-glucose + maltoheptaose | cytosol | 2.4.1.25 | HMPREF1086_RS02410 or HMPREF1086_RS09570 or HMPREF1086_RS11585 | -
Maltodextrin glucosidase (maltoheptaose) | H2O + maltoheptaose → D-glucose + Maltohexaose | cytosol | 3.2.1.1 | HMPREF1086_RS25845 or WP_002584489.1 or HMPREF1086_RS25840 | -
Maltodextrin glucosidase (maltohexaose) | H2O + Maltohexaose → D-glucose + maltopentaose | cytosol | 3.2.1.1 | WP_002584489.1 or HMPREF1086_RS25840 or HMPREF1086_RS25845 | -
Maltodextrin glucosidase (maltopentaose) | H2O + maltopentaose → D-glucose + Maltotetraose | cytosol | 3.2.1.1 | HMPREF1086_RS25840 or WP_002584489.1 or HMPREF1086_RS25845 | -
Maltodextrin glucosidase (maltotetraose) | H2O + Maltotetraose → D-glucose + maltotriose | cytosol | 3.2.1.1 | HMPREF1086_RS25845 or WP_002584489.1 or HMPREF1086_RS25840 | -
Maltodextrin Glucosidase (Maltotriose) | H2O + maltotriose → D-glucose + Maltose | cytosol | 3.2.1.20 | HMPREF1086_RS25840 or WP_002584489.1 or HMPREF1086_RS25845 | -
Alpha-Glucosidase | H2O + Maltose → 2 D-glucose | cytosol | 3.2.1.20 | (HMPREF1086_RS25845 or WP_002584489.1 or HMPREF1086_RS25840) or (HMPREF1086_RS25195 or WP_002587528.1 or HMPREF1086_RS09990 or WP_002587529.1 or HMPREF1086_RS25190 or WP_002586665.1 or WP_002586195.1 or HMPREF1086_RS19255) or (HMPREF1086_RS25830 or HMPREF1086_RS25835 or HMPREF1086_RS25825) | -